One subsystem of Stanieria-Cyanosphaera (paromita98/RECONSTRUCTION-OF-GENOME-SCALE-METABOLIC-MODEL), a genome-scale metabolic model of Stanieria cyanosphaera: 4 reactions and 2 genes.

- Homocysteine + 5-Methyltetrahydropteroyltri-L-glutamate => L-Methionine + Tetrahydropteroyltri-L-glutamate in the cytosol. 5-Methyltetrahydropteroyltri-L-glutamate:L-homocysteine S-methyltransferase (EC 2.1.1.14), no gene assigned.
- H2O + ATP + L-Methionine => PPi + Phosphate + H+ + S-Adenosyl-L-methionine in the cytosol. ATP:L-methionine S-adenosyltransferase (EC 2.5.1.6, 2.4.2.13), encoded by NC_019748_1_4491422_4490196.
- 5-Methyltetrahydropteroyltri-L-glutamate + Selenohomocysteine <=> Tetrahydropteroyltri-L-glutamate + Selenomethionine in the cytosol. 5-methyltetrahydropteroyltri-L-glutamate:L-selenohomocysteine Se-methyltransferase (EC 2.1.1.13), encoded by NC_019748_1_4887975_4891514.
- H2O + ATP + Selenomethionine => PPi + Phosphate + H+ + Se-Adenosylselenomethionine in the cytosol. ATP:L-selenomethione S-adenosyltransferase (EC 2.5.1.6, 2.4.2.13), encoded by NC_019748_1_4491422_4490196.

Subsystem: S-adenosyl-L-methionine cycle II